iEco1301_UTI89 (laurashub/BMI206IndividualProject): Murein Recycling
Organism: an organism or community that the file does not name
37 reactions and 29 genes.

1. murein D,D-endopeptidase (murein3px4p) (periplasm)
   H2O + two disacharide linked murein units, tripeptide crosslinked tetrapeptide (A2pm->D-ala) (middle of chain) → two linked disacharide tetrapeptide and tripeptide murein units (uncrosslinked, middle of chain)  (periplasm)
   Genes: (UTI89_C3650) or (UTI89_C2644) or (UTI89_C2437)

2. murein lytic transglycosylase (murein4p3p) (periplasm)
   two linked disacharide tetrapeptide and tripeptide murein units (uncrosslinked, middle of chain) → N-Acetyl-D-glucosamine(anhydrous)N-Acetylmuramyl-tripeptide + N-Acetyl-D-glucosamine(anhydrous)N-Acetylmuramyl-tetrapeptide  (periplasm)
   Genes: (UTI89_P028) or (UTI89_C3222) or (UTI89_C3094) or (UTI89_C1389) or (UTI89_C3388)

3. N-Acetyl-D-glucosamine(anhydrous)N-Acetylmuramyl-tripeptide amidase (periplasm)
   N-Acetyl-D-glucosamine(anhydrous)N-Acetylmuramyl-tripeptide + H2O → N-Acetyl-D-glucosamine(anhydrous)N-Acetylmuramic acid + L-alanine-D-glutamate-meso-2,6-diaminoheptanedioate  (periplasm)
   Genes: (UTI89_C4807) or (UTI89_C2799) or (UTI89_C3252)

4. GlcNAc-anhMurNAc transport in via proton symport (periplasm)
   N-Acetyl-D-glucosamine(anhydrous)N-Acetylmuramic acid [periplasm] + H+ [periplasm] → N-Acetyl-D-glucosamine(anhydrous)N-Acetylmuramic acid [cytosol] + H+ [cytosol]
   Genes: UTI89_C0460

5. N-Acetyl-D-glucosamine(anhydrous)N-Acetylmuramyl beta -1,4-N-acetylglucosaminidase
   N-Acetyl-D-glucosamine(anhydrous)N-Acetylmuramic acid + H2O → N-Acetyl-D-glucosamine + 1,6-anhydrous-N-Acetylmuramate  (cytosol)
   Genes: UTI89_C1243

6. N-acetylglucosamine kinase, EC 2.7.1.59
   N-Acetyl-D-glucosamine + ATP → N-Acetyl-D-glucosamine 6-phosphate + ADP + H+  (cytosol)
   Genes: UTI89_C1256

7. 1,6-anhydrous-N-Acetylmuramate kinase
   1,6-anhydrous-N-Acetylmuramate + ATP + H2O → N-acetylmuramate 6-phosphate + ADP + H+  (cytosol)
   Genes: UTI89_C1848

8. tripeptide (LalaDgluMdap) transport via ABC system (periplasm)
   ATP [cytosol] + H2O [cytosol] + L-alanine-D-glutamate-meso-2,6-diaminoheptanedioate [periplasm] → ADP [cytosol] + H+ [cytosol] + L-alanine-D-glutamate-meso-2,6-diaminoheptanedioate [cytosol] + Phosphate [cytosol]
   Genes: UTI89_C1453 and UTI89_C1454 and UTI89_C1455 and UTI89_C1456 and UTI89_C1615

9. L-alanyl-gamma-D-glutamyl-meso-diaminopimelate hydrolase
   H2O + L-alanine-D-glutamate-meso-2,6-diaminoheptanedioate → meso-2,6-Diaminoheptanedioate + L-alanine-D-glutamate  (cytosol)
   Genes: UTI89_C1611

10. L-alanyl-gamma-glutamate epimerase
   L-alanine-D-glutamate ⇌ L-alanine-L-glutamate  (cytosol)
   Genes: UTI89_C1610

11. L-alanyl-gamma-L-glutamate peptidase
   H2O + L-alanine-L-glutamate → L-Alanine + L-Glutamate  (cytosol)
   Genes: UTI89_C0277

12. UDP-N-acetylmuramate:L-alanyl-gamma-D-glutamyl-meso-diaminopimelate ligase
   ATP + L-alanine-D-glutamate-meso-2,6-diaminoheptanedioate + UDP-N-acetylmuramate → ADP + H+ + Phosphate + UDP-N-acetylmuramoyl-L-alanyl-D-gamma-glutamyl-meso-2,6-diaminopimelate  (cytosol)
   Genes: UTI89_C4880

13. GlcNAc-anhMurNAc tripeptide transport in via proton symport (periplasm)
   N-Acetyl-D-glucosamine(anhydrous)N-Acetylmuramyl-tripeptide [periplasm] + H+ [periplasm] → N-Acetyl-D-glucosamine(anhydrous)N-Acetylmuramyl-tripeptide [cytosol] + H+ [cytosol]
   Genes: UTI89_C0460

14. N-Acetyl-D-glucosamine(anhydrous)N-Acetylmuramyl-tripeptide amidase
   N-Acetyl-D-glucosamine(anhydrous)N-Acetylmuramyl-tripeptide + H2O → N-Acetyl-D-glucosamine(anhydrous)N-Acetylmuramic acid + L-alanine-D-glutamate-meso-2,6-diaminoheptanedioate  (cytosol)
   Genes: (UTI89_C0118) or (UTI89_C0877)

15. N-Acetyl-D-glucosamine(anhydrous)N-Acetylmuramyl-tripeptide beta -1,4-N-acetylglucosaminidase
   N-Acetyl-D-glucosamine(anhydrous)N-Acetylmuramyl-tripeptide + H2O → N-Acetyl-D-glucosamine + 1,6-anhydrous-N-Acetylmuramyl-tripeptide  (cytosol)
   Genes: UTI89_C1243

16. anhydrous-N-Acetylmuramyl-tripeptide amidase
   1,6-anhydrous-N-Acetylmuramyl-tripeptide + H2O → 1,6-anhydrous-N-Acetylmuramate + L-alanine-D-glutamate-meso-2,6-diaminoheptanedioate  (cytosol)
   Genes: (UTI89_C0118) or (UTI89_C0877)

17. N-Acetyl-D-glucosamine(anhydrous)N-Acetylmuramyl-tetrapeptide amidase (periplasm)
   N-Acetyl-D-glucosamine(anhydrous)N-Acetylmuramyl-tetrapeptide + H2O → N-Acetyl-D-glucosamine(anhydrous)N-Acetylmuramic acid + L-alanine-D-glutamate-meso-2,6-diaminoheptanedioate-D-alanine  (periplasm)
   Genes: (UTI89_C3252) or (UTI89_C4807) or (UTI89_C2799)

18. tetrapeptide L,D-carboxypeptidase (periplasm)
   H2O + L-alanine-D-glutamate-meso-2,6-diaminoheptanedioate-D-alanine → D-Alanine + L-alanine-D-glutamate-meso-2,6-diaminoheptanedioate  (periplasm)
   Genes: NONE

19. tetrapeptide (LalaDgluMdapDala) transport via ABC system (periplasm)
   ATP [cytosol] + H2O [cytosol] + L-alanine-D-glutamate-meso-2,6-diaminoheptanedioate-D-alanine [periplasm] → ADP [cytosol] + H+ [cytosol] + L-alanine-D-glutamate-meso-2,6-diaminoheptanedioate-D-alanine [cytosol] + Phosphate [cytosol]
   Genes: UTI89_C1451 and UTI89_C1453 and UTI89_C1454 and UTI89_C1455 and UTI89_C1456

20. tetrapeptide L,D-carboxypeptidase
   H2O + L-alanine-D-glutamate-meso-2,6-diaminoheptanedioate-D-alanine → D-Alanine + L-alanine-D-glutamate-meso-2,6-diaminoheptanedioate  (cytosol)
   Genes: UTI89_C1388

21. UDP-N-acetylmuramate:L-alanyl-gamma-D-glutamyl-meso-diaminopimelate-D-alanine ligase
   ATP + L-alanine-D-glutamate-meso-2,6-diaminoheptanedioate-D-alanine + UDP-N-acetylmuramate → ADP + H+ + Phosphate + UDP-N-acetylmuramoyl-L-alanyl-D-gamma-glutamyl-meso-2,6-diaminopimelate-D-alanine  (cytosol)
   Genes: UTI89_C4880

22. UDP-N-acetylmuramoyl-L-alanyl-D-gamma-glutamyl-meso-2,6-diaminopimelate-D-alanine L,D-carboxypeptidase
   H2O + UDP-N-acetylmuramoyl-L-alanyl-D-gamma-glutamyl-meso-2,6-diaminopimelate-D-alanine → D-Alanine + UDP-N-acetylmuramoyl-L-alanyl-D-gamma-glutamyl-meso-2,6-diaminopimelate  (cytosol)
   Genes: UTI89_C1388

23. N-Acetyl-D-glucosamine(anhydrous)N-Acetylmuramyl-tetrapeptide L,D-carboxypeptidase (periplasmic)
   N-Acetyl-D-glucosamine(anhydrous)N-Acetylmuramyl-tetrapeptide + H2O → D-Alanine + N-Acetyl-D-glucosamine(anhydrous)N-Acetylmuramyl-tripeptide  (periplasm)
   Genes: NONE

24. GlcNAc-anhMurNAc tetrapeptide transport in via proton symport (periplasm)
   N-Acetyl-D-glucosamine(anhydrous)N-Acetylmuramyl-tetrapeptide [periplasm] + H+ [periplasm] → N-Acetyl-D-glucosamine(anhydrous)N-Acetylmuramyl-tetrapeptide [cytosol] + H+ [cytosol]
   Genes: UTI89_C0460

25. N-Acetyl-D-glucosamine(anhydrous)N-Acetylmuramyl-tetrapeptide amidase
   N-Acetyl-D-glucosamine(anhydrous)N-Acetylmuramyl-tetrapeptide + H2O → N-Acetyl-D-glucosamine(anhydrous)N-Acetylmuramic acid + L-alanine-D-glutamate-meso-2,6-diaminoheptanedioate-D-alanine  (cytosol)
   Genes: (UTI89_C0118) or (UTI89_C0877)

26. N-Acetyl-D-glucosamine(anhydrous)N-Acetylmuramyl-tetrapeptide L,D-carboxypeptidase
   N-Acetyl-D-glucosamine(anhydrous)N-Acetylmuramyl-tetrapeptide + H2O → D-Alanine + N-Acetyl-D-glucosamine(anhydrous)N-Acetylmuramyl-tripeptide  (cytosol)
   Genes: UTI89_C1388

27. N-Acetyl-D-glucosamine(anhydrous)N-Acetylmuramyl-tetrapeptide beta -1,4-N-acetylglucosaminidase
   N-Acetyl-D-glucosamine(anhydrous)N-Acetylmuramyl-tetrapeptide + H2O → N-Acetyl-D-glucosamine + 1,6-anhydrous-N-Acetylmuramyl-tetrapeptide  (cytosol)
   Genes: UTI89_C1243

28. anhydrous-N-Acetylmuramyl-tetrapeptide amidase
   1,6-anhydrous-N-Acetylmuramyl-tetrapeptide + H2O → 1,6-anhydrous-N-Acetylmuramate + L-alanine-D-glutamate-meso-2,6-diaminoheptanedioate-D-alanine  (cytosol)
   Genes: (UTI89_C0118) or (UTI89_C0877)

29. anhydrous-N-Acetylmuramyl-tetrapeptide L,D-carboxypeptidase
   1,6-anhydrous-N-Acetylmuramyl-tetrapeptide + H2O → D-Alanine + 1,6-anhydrous-N-Acetylmuramyl-tripeptide  (cytosol)
   Genes: UTI89_C1388

30. murein D,D-endopeptidase (murein5px4p) (periplasm)
   H2O + two disacharide linked murein units, pentapeptide crosslinked tetrapeptide (A2pm->D-ala) (middle of chain) → two linked disacharide pentapeptide and tetrapeptide murein units (uncrosslinked, middle of chain)  (periplasm)
   Genes: (UTI89_C3650) or (UTI89_C2644) or (UTI89_C2437)

31. murein D,D-endopeptidase (murein4px4px4p) (periplasm)
   H2O + three disacharide linked murein units (tetrapeptide crosslinked tetrapeptide (A2pm->D-ala) and tetrapeptide corsslinked tetrapeptide (A2pm->D-ala)) (middle of chain) → three disacharide linked murein units (tetrapeptide crosslinked tetrapeptide (A2pm->D-ala), one uncrosslinked tetrapaptide) (middle of chain)  (periplasm)
   Genes: (UTI89_C3650) or (UTI89_C2644) or (UTI89_C2437)

32. murein lytic transglycosylase (murein4px4p4p) (periplasm)
   three disacharide linked murein units (tetrapeptide crosslinked tetrapeptide (A2pm->D-ala), one uncrosslinked tetrapaptide) (middle of chain) → N-Acetyl-D-glucosamine(anhydrous)N-Acetylmuramyl-tetrapeptide + two disacharide linked murein units, tetrapeptide corsslinked tetrapeptide (A2pm->D-ala) (middle of chain)  (periplasm)
   Genes: (UTI89_P028) or (UTI89_C3222) or (UTI89_C3094) or (UTI89_C1389) or (UTI89_C3388)

33. murein D,D-endopeptidase (murein4px4p) (periplasm)
   H2O + two disacharide linked murein units, tetrapeptide corsslinked tetrapeptide (A2pm->D-ala) (middle of chain) → two linked disacharide tetrapeptide murein units (uncrosslinked, middle of chain)  (periplasm)
   Genes: (UTI89_C3650) or (UTI89_C2644) or (UTI89_C2437)

34. murein lytic transglycosylase (murein4p4p) (periplasm)
   two linked disacharide tetrapeptide murein units (uncrosslinked, middle of chain) → 2 N-Acetyl-D-glucosamine(anhydrous)N-Acetylmuramyl-tetrapeptide  (periplasm)
   Genes: (UTI89_P028) or (UTI89_C3222) or (UTI89_C3094) or (UTI89_C1389) or (UTI89_C3388)

35. murein L,D-endopeptidase (murein3px3p) (periplasm)
   H2O + two disacharide linked murein units, tripeptide crosslinked tripeptide (A2pm->A2pm) (middle of chain) → two linked disacharide tripeptide murein units (uncrosslinked, middle of chain)  (periplasm)
   Genes: NONE

36. murein lytic transglycosylase (murein3p3p) (periplasm)
   two linked disacharide tripeptide murein units (uncrosslinked, middle of chain) → 2 N-Acetyl-D-glucosamine(anhydrous)N-Acetylmuramyl-tripeptide  (periplasm)
   Genes: (UTI89_P028) or (UTI89_C3222) or (UTI89_C3094) or (UTI89_C1389) or (UTI89_C3388)

37. murein L,D-endopeptidase (murein5px3p) (periplasm)
   H2O + two disacharide linked murein units, pentapeptide corsslinked tripeptide (A2pm->A2pm) (middle of chain) → two linked disacharide pentapeptide and tripeptide murein units (uncrosslinked, middle of chain)  (periplasm)
   Genes: NONE